Fatty acid oxidation in Limosilactobacillus reuteri CF48-3A
Subsystem of Lactobacillus_reuteri_CF48_3A_ (opencobra/cobratoolbox), a genome-scale metabolic model of Limosilactobacillus reuteri CF48-3A. It holds 8 reactions and 4 genes.

1. acetyl-CoA C-acyltransferase (butanoyl-CoA) (r), EC 2.3.1.16, 2.3.1.9
   Acetyl-CoA + Butanoyl-CoA ⇌ Coenzyme A + 3-Oxohexanoyl-CoA  (cytosol)
   Genes: 525341.3.peg.260 or 525341.3.peg.260

2. acetyl-CoA C-acyltransferase (hexanoyl-CoA) (r), EC 2.3.1.9
   Acetyl-CoA + Hexanoyl-CoA (n-C6:0CoA) ⇌ Coenzyme A + 3-Oxooctanoyl-CoA  (cytosol)
   Genes: 525341.3.peg.260

3. acetyl-CoA C-acyltransferase (octanoyl-CoA) (r), EC 2.3.1.16, 2.3.1.9
   Acetyl-CoA + Octanoyl-CoA (n-C8:0CoA) ⇌ Coenzyme A + 3-Oxodecanoyl-CoA  (cytosol)
   Genes: 525341.3.peg.260

4. acetyl-CoA C-acyltransferase (decanoyl-CoA) (r), EC 2.3.1.9
   Acetyl-CoA + Decanoyl-CoA (n-C10:0CoA) ⇌ Coenzyme A + 3-Oxododecanoyl-CoA  (cytosol)
   Genes: 525341.3.peg.260

5. acetyl-CoA C-acyltransferase (dodecanoyl-CoA) (r), EC 2.3.1.16, 2.3.1.9
   Acetyl-CoA + Dodecanoyl-CoA (n-C12:0CoA) ⇌ Coenzyme A + 3-Oxotetradecanoyl-CoA  (cytosol)
   Genes: 525341.3.peg.260

6. acetyl-CoA C-acyltransferase (tetradecanoyl-CoA) (r), EC 2.3.1.155, 2.3.1.16, 2.3.1.9
   Acetyl-CoA + Tetradecanoyl-CoA (n-C14:0CoA) ⇌ Coenzyme A + 3-oxopalmitoyl-CoA(4-)  (cytosol)
   Genes: 525341.3.peg.260

7. Acetyl-CoA ACP transacylase, EC 2.3.1.-, 2.3.1.179, 2.3.1.180
   acyl carrier protein + Acetyl-CoA ⇌ Coenzyme A + Acetyl-ACP  (cytosol)
   Genes: 525341.3.peg.1443 and 525341.3.peg.1447

8. Malonyl-CoA-ACP transacylase, EC 2.3.1.-, 2.3.1.0, 2.3.1.39
   acyl carrier protein + Malonyl-CoA ⇌ Coenzyme A + Malonyl-[acyl-carrier protein]  (cytosol)
   Genes: 525341.3.peg.1445

Genes: 525341.3.peg.260, 525341.3.peg.1443, 525341.3.peg.1447, 525341.3.peg.1445